Reactions with no subsystem in an organism or community that the file does not name (part 16 of 17)
Subsystem of nodulatedPlant (diCenzo-Lab/011_2023_Soybean_FBA), a genome-scale metabolic model of an organism or community that the file does not name. It holds 2409 reactions and 8792 genes.

2279. Nodule_R_CARBAMATE-KINASE-RXN_m
   Nodule_ADP + Nodule_CARBAMOYL-P + 2 Nodule_MNXM1 -> Nodule_ATP + Nodule_MNXM13 + Nodule_MNXM15  (mitochondrion)

2280. Nodule_R_ADENYL-KIN-RXN_m
   Nodule_AMP + Nodule_ATP -> 2 Nodule_ADP  (mitochondrion)
   Genes: Nodule_GN7V-66511 or Nodule_GN7V-42186 or Nodule_GN7V-42576 or Nodule_GN7V-43034 or Nodule_GN7V-43101 or Nodule_GN7V-43222 or Nodule_GN7V-45076 or Nodule_GN7V-46322 or Nodule_GN7V-46627 or Nodule_GN7V-47378 or Nodule_GN7V-47649 or Nodule_GN7V-47889 or Nodule_GN7V-56104 or Nodule_GN7V-58443 or Nodule_GN7V-58456 or Nodule_GN7V-60018 or Nodule_GN7V-62314 or Nodule_GN7V-63430 or Nodule_GN7V-63706 or Nodule_GN7V-64152

2281. Nodule_R_Mitochondrial_ATP_Synthase_m
   3 Nodule_ADP + 3 Nodule_MNXM9 + 10 Nodule_Pumped-PROTON -> 3 Nodule_ATP + 7 Nodule_MNXM1 + 3 Nodule_MNXM2  (mitochondrion)

2282. Nodule_R_DIHYDROFOLATESYNTH-RXN_m
   Nodule_7-8-DIHYDROPTEROATE + Nodule_ATP + Nodule_MNXM89557 -> Nodule_ADP + Nodule_DIHYDROFOLATE + Nodule_MNXM1 + Nodule_MNXM9  (mitochondrion)
   Genes: Nodule_GN7V-48616 or Nodule_GN7V-53851

2283. Nodule_R_SUCCCOASYN-RXN_m
   Nodule_ATP + Nodule_CO-A + Nodule_MNXM25 <-> Nodule_ADP + Nodule_MNXM9 + Nodule_SUC-COA  (mitochondrion)
   Genes: Nodule_GN7V-46446 or Nodule_GN7V-46353 or Nodule_GN7V-63451 or Nodule_GN7V-42688 or Nodule_GN7V-64990 or Nodule_GN7V-66676

2284. Nodule_R_H+_PPiase_m
   Nodule_MNXM1 + Nodule_MNXM2 + Nodule_PPI <-> 2 Nodule_MNXM9 + 2 Nodule_Pumped-PROTON  (mitochondrion)

2285. Nodule_R_ORNCARBAMTRANSFER-RXN_m
   Nodule_CARBAMOYL-P + Nodule_MNXM89689 <-> Nodule_L-CITRULLINE + Nodule_MNXM1 + Nodule_MNXM9  (mitochondrion)
   Genes: Nodule_GN7V-42679 or Nodule_GN7V-41225 or Nodule_GN7V-66191

2286. Nodule_R_GLUTARYL-COA-DEHYDROG-RXN_m
   Nodule_FAD + Nodule_GLUTARYL-COA + Nodule_MNXM1 -> Nodule_FADH2 + Nodule_GLUTACONYL-COA  (mitochondrion)

2287. Nodule_R_FAD_reg_m
   Nodule_FADH2 + Nodule_Ubiquinones -> Nodule_FAD + Nodule_MNXM1 + Nodule_Ubiquinols  (mitochondrion)

2288. Nodule_R_MEPROPCOA-FAD-RXN_m
   Nodule_FAD + Nodule_ISOBUTYRYL-COA + Nodule_MNXM1 -> Nodule_FADH2 + Nodule_METHACRYLYL-COA  (mitochondrion)

2289. Nodule_R_METHYLACYLYLCOA-HYDROXY-RXN_m
   Nodule_METHACRYLYL-COA + Nodule_MNXM2 -> Nodule_CPD-12173  (mitochondrion)

2290. Nodule_R_NADH-DEHYDROG-A-RXN_m
   5 Nodule_MNXM1 + Nodule_NADH + Nodule_Ubiquinones -> Nodule_NAD + 4 Nodule_Pumped-PROTON + Nodule_Ubiquinols  (mitochondrion)
   Genes: Nodule_GN7V-61469 or Nodule_GN7V-43324 or Nodule_GN7V-51945 or Nodule_GN7V-53195 or Nodule_GN7V-51519 or Nodule_GN7V-60364 or Nodule_GN7V-64605 or Nodule_GN7V-64651 or Nodule_GN7V-64700 or Nodule_GN7V-64736 or Nodule_GN7V-64766 or Nodule_GN7V-64956 or Nodule_GN7V-65924 or Nodule_GN7V-66134 or Nodule_GN7V-66148 or Nodule_GN7V-66244 or Nodule_GN7V-66433 or Nodule_GN7V-66604 or Nodule_GN7V-66760 or Nodule_GN7V-66990 or Nodule_GN7V-67019 or Nodule_GN7V-67251 or Nodule_GN7V-41811 or Nodule_GN7V-41976 or Nodule_GN7V-42149 or Nodule_GN7V-42166 or Nodule_GN7V-42450 or Nodule_GN7V-42641 or Nodule_GN7V-42824 or Nodule_GN7V-42862 or Nodule_GN7V-43091 or Nodule_GN7V-43140 or Nodule_GN7V-44101 or Nodule_GN7V-44337 or Nodule_GN7V-44580 or Nodule_GN7V-44741 or Nodule_GN7V-44991 or Nodule_GN7V-45258 or Nodule_GN7V-45525 or Nodule_GN7V-45899 or Nodule_GN7V-46053 or Nodule_GN7V-46084 or Nodule_GN7V-46600 or Nodule_GN7V-47457 or Nodule_GN7V-47583 or Nodule_GN7V-48293 or Nodule_GN7V-48671 or Nodule_GN7V-50341 or Nodule_GN7V-51214 or Nodule_GN7V-51373 or Nodule_GN7V-52547 or Nodule_GN7V-52715 or Nodule_GN7V-52918 or Nodule_GN7V-53909 or Nodule_GN7V-53974 or Nodule_GN7V-54144 or Nodule_GN7V-55921 or Nodule_GN7V-56269 or Nodule_GN7V-56512 or Nodule_GN7V-56885 or Nodule_GN7V-57916 or Nodule_GN7V-57946 or Nodule_GN7V-58072 or Nodule_GN7V-58407 or Nodule_GN7V-58677 or Nodule_GN7V-59238 or Nodule_GN7V-59241 or Nodule_GN7V-60934 or Nodule_GN7V-60939 or Nodule_GN7V-60949 or Nodule_GN7V-61421 or Nodule_GN7V-62106 or Nodule_GN7V-62157 or Nodule_GN7V-62370 or Nodule_GN7V-62485 or Nodule_GN7V-62486 or Nodule_GN7V-62658 or Nodule_GN7V-62792 or Nodule_GN7V-63210 or Nodule_GN7V-63566 or Nodule_GN7V-63732 or Nodule_GN7V-63803 or Nodule_GN7V-64124 or Nodule_GN7V-64210

2291. Nodule_R_1.2.1.2-RXN_m
   Nodule_FORMATE + Nodule_NAD -> Nodule_MNXM13 + Nodule_NADH  (mitochondrion)
   Genes: Nodule_GN7V-41395 or Nodule_GN7V-41522 or Nodule_GN7V-58060

2292. Nodule_R_RXN0-5330-(NAD)_m
   Nodule_MNXM1 + Nodule_NADH + Nodule_Ubiquinones -> Nodule_NAD + Nodule_Ubiquinols  (mitochondrion)
   Genes: Nodule_GN7V-58428 or Nodule_GN7V-45650 or Nodule_GN7V-63423 or Nodule_GN7V-44520 or Nodule_GN7V-62194 or Nodule_GN7V-62049 or Nodule_GN7V-43963 or Nodule_GN7V-43845 or Nodule_GN7V-55833 or Nodule_GN7V-61933 or Nodule_GN7V-42805 or Nodule_GN7V-41653 or Nodule_GN7V-47605 or Nodule_GN7V-53288 or Nodule_GN7V-64914 or Nodule_GN7V-64985 or Nodule_GN7V-65231 or Nodule_GN7V-65255 or Nodule_GN7V-65277 or Nodule_GN7V-65322 or Nodule_GN7V-65435 or Nodule_GN7V-65471 or Nodule_GN7V-66053 or Nodule_GN7V-66880

2293. Nodule_R_2-KETO-ADIPATE-DEHYDROG-RXN_m
   Nodule_2K-ADIPATE + Nodule_CO-A + Nodule_NAD -> Nodule_GLUTARYL-COA + Nodule_MNXM13 + Nodule_NADH  (mitochondrion)

2294. Nodule_R_2KETO-3METHYLVALERATE-RXN_m
   Nodule_2-KETO-3-METHYL-VALERATE + Nodule_CO-A + Nodule_NAD -> Nodule_2-METHYL-BUTYRYL-COA + Nodule_MNXM13 + Nodule_NADH  (mitochondrion)
   Genes: Nodule_GN7V-45148 or Nodule_GN7V-60634 or Nodule_GN7V-54381 or Nodule_GN7V-47835 or Nodule_GN7V-59495 or Nodule_GN7V-53108

2295. Nodule_R_2KETO-4METHYL-PENTANOATE-DEHYDROG-RXN_m
   Nodule_2K-4CH3-PENTANOATE + Nodule_CO-A + Nodule_NAD -> Nodule_ISOVALERYL-COA + Nodule_MNXM13 + Nodule_NADH  (mitochondrion)
   Genes: Nodule_GN7V-45148 or Nodule_GN7V-60634 or Nodule_GN7V-54381 or Nodule_GN7V-47835 or Nodule_GN7V-59495 or Nodule_GN7V-53108

2296. Nodule_R_RXN0-2301_m
   Nodule_ETF-Oxidized + Nodule_ISOVALERYL-COA + Nodule_MNXM1 -> Nodule_3-METHYL-CROTONYL-COA + Nodule_ETF-Reduced  (mitochondrion)
   Genes: Nodule_GN7V-51206 or Nodule_GN7V-41755

2297. Nodule_R_METHYLCROTONYL-COA-CARBOXYLASE-RXN_m
   Nodule_3-METHYL-CROTONYL-COA + Nodule_ATP + Nodule_MNXM60 -> Nodule_ADP + Nodule_MNXM1 + Nodule_MNXM9 + Nodule_TRANS-3-METHYL-GLUTACONYL-COA  (mitochondrion)
   Genes: Nodule_GN7V-56179 or Nodule_GN7V-56544 or Nodule_GN7V-58981 or Nodule_GN7V-60185

2298. Nodule_R_NITRIC-OXIDE-SYNTHASE-RXN_m
   Nodule_MNXM1 + 4 Nodule_MNXM4 + 2 Nodule_MNXM70 + 3 Nodule_NADPH -> 2 Nodule_L-CITRULLINE + 2 Nodule_MNXM228 + 4 Nodule_MNXM2 + 3 Nodule_NADP  (mitochondrion)
   Genes: Nodule_GN7V-66572 or Nodule_GN7V-43585 or Nodule_GN7V-46979 or Nodule_GN7V-48894 or Nodule_GN7V-60362

2299. Nodule_R_ACONITATEDEHYDR-RXN_m
   Nodule_MNXM131 <-> Nodule_CIS-ACONITATE + Nodule_MNXM2  (mitochondrion)
   Genes: Nodule_GN7V-65505 or Nodule_GN7V-65581 or Nodule_GN7V-66543 or Nodule_GN7V-66916 or Nodule_GN7V-42623 or Nodule_GN7V-46281 or Nodule_GN7V-52038 or Nodule_GN7V-54208 or Nodule_GN7V-55513 or Nodule_GN7V-56050 or Nodule_GN7V-56776 or Nodule_GN7V-58050 or Nodule_GN7V-58920 or Nodule_GN7V-60027

2300. Nodule_R_ACONITATEHYDR-RXN_m
   Nodule_CIS-ACONITATE + Nodule_MNXM2 -> Nodule_THREO-DS-ISO-CITRATE  (mitochondrion)
   Genes: Nodule_GN7V-52038 or Nodule_GN7V-58050 or Nodule_GN7V-56776 or Nodule_GN7V-60027 or Nodule_GN7V-42623 or Nodule_GN7V-55513 or Nodule_GN7V-65505 or Nodule_GN7V-65581 or Nodule_GN7V-66543 or Nodule_GN7V-66916 or Nodule_GN7V-46281 or Nodule_GN7V-54208 or Nodule_GN7V-56050 or Nodule_GN7V-58920

2301. Nodule_R_ISOCITRATE-DEHYDROGENASE-NAD+-RXN_m
   Nodule_NAD + Nodule_THREO-DS-ISO-CITRATE -> Nodule_2-KETOGLUTARATE + Nodule_MNXM13 + Nodule_NADH  (mitochondrion)
   Genes: Nodule_GN7V-46777 or Nodule_GN7V-50461 or Nodule_GN7V-50577 or Nodule_GN7V-53572 or Nodule_GN7V-59720 or Nodule_GN7V-63534

2302. Nodule_R_ALANINE-AMINOTRANSFERASE-RXN_m
   Nodule_2-KETOGLUTARATE + Nodule_MNXM32 <-> Nodule_MNXM23 + Nodule_MNXM89557  (mitochondrion)
   Genes: Nodule_GN7V-46060 or Nodule_GN7V-51425 or Nodule_GN7V-59124 or Nodule_GN7V-53081 or Nodule_GN7V-64082 or Nodule_GN7V-42853

2303. Nodule_R_RXN-6902_m
   Nodule_4-AMINO-BUTYRATE + Nodule_MNXM23 -> Nodule_MNXM32 + Nodule_SUCC-S-ALD  (mitochondrion)

2304. Nodule_R_SUCCINATE-SEMIALDEHYDE-DEHYDROGENASE-RXN_m
   Nodule_MNXM2 + Nodule_NAD + Nodule_SUCC-S-ALD -> 2 Nodule_MNXM1 + Nodule_MNXM25 + Nodule_NADH  (mitochondrion)
   Genes: Nodule_GN7V-65511 or Nodule_GN7V-41607 or Nodule_GN7V-44690 or Nodule_GN7V-45074 or Nodule_GN7V-49336 or Nodule_GN7V-61017

2305. Nodule_R_RXN0-1134_m
   Nodule_Enzyme-N6-lipoyl-L-lysine + Nodule_MNXM1 + Nodule_MNXM23 -> Nodule_Enzyme-N6-S-acetyldihydrolipoyl-L-lysine + Nodule_MNXM13  (mitochondrion)
   Genes: Nodule_GN7V-66878 or Nodule_GN7V-40604 or Nodule_GN7V-41167 or Nodule_GN7V-42546 or Nodule_GN7V-42893 or Nodule_GN7V-43790 or Nodule_GN7V-47748 or Nodule_GN7V-53347 or Nodule_GN7V-55230 or Nodule_GN7V-58083 or Nodule_GN7V-60183 or Nodule_GN7V-60989 or Nodule_GN7V-61290 or Nodule_GN7V-61487 or Nodule_GN7V-62290 or Nodule_GN7V-63345 or Nodule_GN7V-63509

2306. Nodule_R_RXN0-1133_m
   Nodule_CO-A + Nodule_Enzyme-N6-S-acetyldihydrolipoyl-L-lysine -> Nodule_ACETYL-COA + Nodule_Enzyme-N6-dihydrolipoyl-L-lysine  (mitochondrion)
   Genes: Nodule_GN7V-60478 or Nodule_GN7V-57659 or Nodule_GN7V-63380 or Nodule_GN7V-62858 or Nodule_GN7V-56825 or Nodule_GN7V-54436 or Nodule_GN7V-41574 or Nodule_GN7V-47075

2307. Nodule_R_CITSYN-RXN_m
   Nodule_ACETYL-COA + Nodule_MNXM2 + Nodule_OXALACETIC_ACID -> Nodule_CO-A + Nodule_MNXM131 + Nodule_MNXM1  (mitochondrion)
   Genes: Nodule_GN7V-42225 or Nodule_GN7V-43588 or Nodule_GN7V-44230 or Nodule_GN7V-52388 or Nodule_GN7V-58812 or Nodule_GN7V-61844

2308. Nodule_R_MALONATE-S-ALD-DH_m
   Nodule_CO-A + Nodule_MALONATE-S-ALD + Nodule_MNXM2 + Nodule_NAD -> Nodule_ACETYL-COA + Nodule_MNXM1 + Nodule_MNXM60 + Nodule_NADH  (mitochondrion)

2309. Nodule_R_SERINE-O-ACETTRAN-RXN_m
   Nodule_ACETYL-COA + Nodule_MNXM53 -> Nodule_ACETYLSERINE + Nodule_CO-A  (mitochondrion)
   Genes: Nodule_GN7V-44308 or Nodule_GN7V-44907 or Nodule_GN7V-51161 or Nodule_GN7V-52357 or Nodule_GN7V-53129 or Nodule_GN7V-54891 or Nodule_GN7V-55149 or Nodule_GN7V-57443 or Nodule_GN7V-62125 or Nodule_GN7V-63283 or Nodule_GN7V-63617 or Nodule_GN7V-63880

2310. Nodule_R_ACSERLY-RXN_m
   Nodule_ACETYLSERINE + Nodule_HS -> Nodule_ACET + Nodule_MNXM1 + Nodule_MNXM55  (mitochondrion)
   Genes: Nodule_GN7V-50667 or Nodule_GN7V-42479 or Nodule_GN7V-51730 or Nodule_GN7V-63511 or Nodule_GN7V-57535 or Nodule_GN7V-44668 or Nodule_GN7V-56155 or Nodule_GN7V-49692 or Nodule_GN7V-42488 or Nodule_GN7V-63010 or Nodule_GN7V-52588 or Nodule_GN7V-63498 or Nodule_GN7V-47216 or Nodule_GN7V-42587 or Nodule_GN7V-47574 or Nodule_GN7V-54571 or Nodule_GN7V-56201 or Nodule_GN7V-48837 or Nodule_GN7V-58988

2311. Nodule_R_RXN0-5330-(NADP)_m
   Nodule_MNXM1 + Nodule_NADPH + Nodule_Ubiquinones -> Nodule_NADP + Nodule_Ubiquinols  (mitochondrion)
   Genes: Nodule_GN7V-58428 or Nodule_GN7V-45650 or Nodule_GN7V-63423 or Nodule_GN7V-44520 or Nodule_GN7V-62194 or Nodule_GN7V-62049 or Nodule_GN7V-43963 or Nodule_GN7V-43845 or Nodule_GN7V-55833 or Nodule_GN7V-61933 or Nodule_GN7V-42805 or Nodule_GN7V-41653 or Nodule_GN7V-47605 or Nodule_GN7V-53288 or Nodule_GN7V-64914 or Nodule_GN7V-64985 or Nodule_GN7V-65231 or Nodule_GN7V-65255 or Nodule_GN7V-65277 or Nodule_GN7V-65322 or Nodule_GN7V-65435 or Nodule_GN7V-65471 or Nodule_GN7V-66053 or Nodule_GN7V-66880

2312. Nodule_R_RXN-7183-NADP_m
   Nodule_L-DELTA1-PYRROLINE_5-CARBOXYLATE + 2 Nodule_MNXM2 + Nodule_NADP -> Nodule_MNXM1 + Nodule_MNXM89557 + Nodule_NADPH  (mitochondrion)
   Genes: Nodule_GN7V-57771 or Nodule_GN7V-42487 or Nodule_GN7V-50855 or Nodule_GN7V-56669 or Nodule_GN7V-60980

2313. Nodule_R_SPONTPRO-RXN_m
   Nodule_L-DELTA1-PYRROLINE_5-CARBOXYLATE + Nodule_MNXM1 + Nodule_MNXM2 <-> Nodule_L-GLUTAMATE_GAMMA-SEMIALDEHYDE  (mitochondrion)

2314. Nodule_R_ORNITHINE-GLU-AMINOTRANSFORASE-RXN_m
   Nodule_2-KETOGLUTARATE + Nodule_MNXM89689 <-> Nodule_L-GLUTAMATE_GAMMA-SEMIALDEHYDE + Nodule_MNXM89557  (mitochondrion)

2315. Nodule_R_ASPAMINOTRANS-RXN_m
   Nodule_2-KETOGLUTARATE + Nodule_MNXM42 <-> Nodule_MNXM89557 + Nodule_OXALACETIC_ACID  (mitochondrion)
   Genes: Nodule_GN7V-55492 or Nodule_GN7V-63780 or Nodule_GN7V-48344 or Nodule_GN7V-50509 or Nodule_GN7V-62172 or Nodule_GN7V-48800 or Nodule_GN7V-43846 or Nodule_GN7V-49869 or Nodule_GN7V-49377 or Nodule_GN7V-47897 or Nodule_GN7V-47759 or Nodule_GN7V-47635 or Nodule_GN7V-61625 or Nodule_GN7V-50050 or Nodule_GN7V-42854 or Nodule_GN7V-64674

2316. Nodule_R_BRANCHED-CHAINAMINOTRANSFERILEU-RXN_m
   Nodule_2-KETOGLUTARATE + Nodule_MNXM231 <-> Nodule_2-KETO-3-METHYL-VALERATE + Nodule_MNXM89557  (mitochondrion)
   Genes: Nodule_GN7V-55135 or Nodule_GN7V-61045

2317. Nodule_R_BRANCHED-CHAINAMINOTRANSFERLEU-RXN_m
   Nodule_2-KETOGLUTARATE + Nodule_MNXM140 <-> Nodule_2K-4CH3-PENTANOATE + Nodule_MNXM89557  (mitochondrion)
   Genes: Nodule_GN7V-58225 or Nodule_GN7V-60402 or Nodule_GN7V-44799 or Nodule_GN7V-49177 or Nodule_GN7V-55037 or Nodule_GN7V-52377 or Nodule_GN7V-50553 or Nodule_GN7V-55183 or Nodule_GN7V-60034 or Nodule_GN7V-64082 or Nodule_GN7V-42853 or Nodule_GN7V-66781 or Nodule_GN7V-55135 or Nodule_GN7V-61045

2318. Nodule_R_BRANCHED-CHAINAMINOTRANSFERVAL-RXN_m
   Nodule_2-KETOGLUTARATE + Nodule_MNXM199 <-> Nodule_2-KETO-ISOVALERATE + Nodule_MNXM89557  (mitochondrion)
   Genes: Nodule_GN7V-55135 or Nodule_GN7V-61045

2319. Nodule_R_GLUTAMATE-DEHYDROGENASE-RXN_m
   Nodule_MNXM2 + Nodule_MNXM89557 + Nodule_NAD -> Nodule_2-KETOGLUTARATE + Nodule_MNXM15 + Nodule_MNXM1 + Nodule_NADH  (mitochondrion)
   Genes: Nodule_GN7V-53809 or Nodule_GN7V-45912 or Nodule_GN7V-63547 or Nodule_GN7V-50276 or Nodule_GN7V-42302 or Nodule_GN7V-61333 or Nodule_GN7V-43745 or Nodule_GN7V-63988

2320. Nodule_R_GABATRANSAM-RXN_m
   Nodule_2-KETOGLUTARATE + Nodule_4-AMINO-BUTYRATE -> Nodule_MNXM89557 + Nodule_SUCC-S-ALD  (mitochondrion)
   Genes: Nodule_GN7V-44898 or Nodule_GN7V-43999 or Nodule_GN7V-42516

2321. Nodule_R_GLUTAMINESYN-RXN_m
   Nodule_ATP + Nodule_MNXM15 + Nodule_MNXM89557 -> Nodule_ADP + Nodule_MNXM1 + Nodule_MNXM37 + Nodule_MNXM9  (mitochondrion)
   Genes: Nodule_GN7V-47920 or Nodule_GN7V-50185 or Nodule_GN7V-50283 or Nodule_GN7V-53236 or Nodule_GN7V-55666 or Nodule_GN7V-56667 or Nodule_GN7V-56833 or Nodule_GN7V-56947 or Nodule_GN7V-57534 or Nodule_GN7V-60144 or Nodule_GN7V-61211 or Nodule_GN7V-61885 or Nodule_GN7V-63540 or Nodule_GN7V-63589

2322. Nodule_R_RXN-11213_m
   Nodule_CH3-MALONATE-S-ALD + Nodule_CO-A + Nodule_MNXM2 + Nodule_NAD -> Nodule_MNXM1 + Nodule_MNXM60 + Nodule_NADH + Nodule_PROPIONYL-COA  (mitochondrion)

2323. Nodule_R_RXN0-1132_m
   Nodule_Enzyme-N6-dihydrolipoyl-L-lysine + Nodule_NAD -> Nodule_Enzyme-N6-lipoyl-L-lysine + Nodule_MNXM1 + Nodule_NADH  (mitochondrion)
   Genes: Nodule_GN7V-66877

2324. Nodule_R_SUCCINATE-DEHYDROGENASE-UBIQUINONE-RXN_m
   Nodule_MNXM25 + Nodule_Ubiquinones -> Nodule_MNXM93 + Nodule_Ubiquinols  (mitochondrion)
   Genes: Nodule_GN7V-65585 or Nodule_GN7V-66774 or Nodule_GN7V-66813 or Nodule_GN7V-66886 or Nodule_GN7V-40883 or Nodule_GN7V-41030 or Nodule_GN7V-41904 or Nodule_GN7V-43189 or Nodule_GN7V-43280 or Nodule_GN7V-44584 or Nodule_GN7V-49820 or Nodule_GN7V-51034 or Nodule_GN7V-54196 or Nodule_GN7V-59074 or Nodule_GN7V-63624

2325. Nodule_R_FUMHYDR-RXN_m
   Nodule_MNXM2 + Nodule_MNXM93 -> Nodule_MNXM98  (mitochondrion)
   Genes: Nodule_GN7V-66579 or Nodule_GN7V-57502 or Nodule_GN7V-60779 or Nodule_GN7V-63142

2326. Nodule_R_ARGINASE-RXN_m
   Nodule_MNXM2 + Nodule_MNXM70 -> Nodule_MNXM117 + Nodule_MNXM89689  (mitochondrion)
   Genes: Nodule_GN7V-63421 or Nodule_GN7V-54595 or Nodule_GN7V-48245 or Nodule_GN7V-57759

2327. Nodule_R_METHYLGLUTACONYL-COA-HYDRATASE-RXN_m
   Nodule_MNXM2 + Nodule_TRANS-3-METHYL-GLUTACONYL-COA -> Nodule_3-HYDROXY-3-METHYL-GLUTARYL-COA  (mitochondrion)
   Genes: Nodule_GN7V-49798 or Nodule_GN7V-54738

2328. Nodule_R_HYDROXYMETHYLGLUTARYL-COA-LYASE-RXN_m
   Nodule_3-HYDROXY-3-METHYL-GLUTARYL-COA -> Nodule_3-KETOBUTYRATE + Nodule_ACETYL-COA  (mitochondrion)
   Genes: Nodule_GN7V-45265 or Nodule_GN7V-53645 or Nodule_GN7V-56523 or Nodule_GN7V-61095 or Nodule_GN7V-62477

2329. Nodule_R_RXN-6383_m
   Nodule_ACRYLYL-COA + Nodule_MNXM2 -> Nodule_3-HYDROXY-PROPIONYL-COA  (mitochondrion)

2330. Nodule_R_RXN-6384_m
   Nodule_3-HYDROXY-PROPIONYL-COA + Nodule_MNXM2 -> Nodule_3-HYDROXY-PROPIONATE + Nodule_CO-A + Nodule_MNXM1  (mitochondrion)

2331. Nodule_R_3-HYDROXYPROPIONATE-DEHYDROGENASE-RXN_m
   Nodule_3-HYDROXY-PROPIONATE + Nodule_NAD -> Nodule_MALONATE-S-ALD + Nodule_MNXM1 + Nodule_NADH  (mitochondrion)

2332. Nodule_R_RXN-7183-NAD_m
   Nodule_L-DELTA1-PYRROLINE_5-CARBOXYLATE + 2 Nodule_MNXM2 + Nodule_NAD -> Nodule_MNXM1 + Nodule_MNXM89557 + Nodule_NADH  (mitochondrion)
   Genes: Nodule_GN7V-57771 or Nodule_GN7V-42487 or Nodule_GN7V-50855 or Nodule_GN7V-56669 or Nodule_GN7V-60980

2333. Nodule_R_RXN66-3_m
   Nodule_MNXM2 + Nodule_MNXM75 + Nodule_NAD -> Nodule_ACET + 2 Nodule_MNXM1 + Nodule_NADH  (mitochondrion)
   Genes: Nodule_GN7V-61820 or Nodule_GN7V-52123 or Nodule_GN7V-51587 or Nodule_GN7V-51236 or Nodule_GN7V-44597 or Nodule_GN7V-60209 or Nodule_GN7V-61964 or Nodule_GN7V-49137 or Nodule_GN7V-43049

2334. Nodule_R_3-HYDROXYISOBUTYRATE-DEHYDROGENASE-RXN_m
   Nodule_CPD-12175 + Nodule_NAD -> Nodule_CH3-MALONATE-S-ALD + Nodule_MNXM1 + Nodule_NADH  (mitochondrion)
   Genes: Nodule_GN7V-49274 or Nodule_GN7V-56370

2335. Nodule_R_UCP_mc
   Nodule_Pumped-PROTON -> Nodule_MNXM1  (mitochondrion)

2336. Nodule_R_H2PTERIDINEPYROPHOSPHOKIN-RXN_m
   Nodule_AMINO-OH-HYDROXYMETHYL-DIHYDROPTERIDINE + Nodule_ATP -> Nodule_AMP + Nodule_DIHYDROPTERIN-CH2OH-PP + Nodule_MNXM1  (mitochondrion)
   Genes: Nodule_GN7V-55034 or Nodule_GN7V-46711

2337. Nodule_R_H2PTEROATESYNTH-RXN_m
   Nodule_DIHYDROPTERIN-CH2OH-PP + Nodule_P-AMINO-BENZOATE -> Nodule_7-8-DIHYDROPTEROATE + Nodule_PPI  (mitochondrion)

2338. Nodule_R_PROLINE-DEHYDROGENASE_m
   Nodule_ETF-Oxidized + Nodule_MNXM114 -> Nodule_ETF-Reduced + Nodule_L-DELTA1-PYRROLINE_5-CARBOXYLATE  (mitochondrion)

2339. Bacteroid_rxnNifU
   Bacteroid_fe2 + Bacteroid_sufsesh -> Bacteroid_cpdFe4S4 + Bacteroid_sufse  (cytosol)

2340. Bacteroid_rxnSymCoF
   Bacteroid_atp + Bacteroid_cpdFe4S4 + Bacteroid_gthox + Bacteroid_h + Bacteroid_hcit + Bacteroid_mobd + Bacteroid_pheme + Bacteroid_pydxn -> Bacteroid_symCoF  (cytosol)

2341. Bacteroid_convFixed
   Bacteroid_fixed + 0.001 Bacteroid_symCoF -> Bacteroid_nh3  (cytosol)

2342. Nodule_R_NH4_tx
   -> Nodule_MNXM15 + Nodule_MNXM1  (cytosol) Closed in the default model.

2343. TNR_S-ALLANTOIN
   Nodule_S-ALLANTOIN -> Root_S-ALLANTOIN  (cytosol)

2344. Leave_R_1.6.5.4-RXN_x
   2 Leave_CPD-318 + Leave_NADH -> 2 Leave_ASCORBATE + Leave_NAD + Leave_PROTON  (compartment x)
   Genes: Leave_GN7V-60314 or Leave_GN7V-64846 or Leave_GN7V-64895 or Leave_GN7V-65057 or Leave_GN7V-65194 or Leave_GN7V-65319 or Leave_GN7V-65856 or Leave_GN7V-65860 or Leave_GN7V-65893 or Leave_GN7V-65897 or Leave_GN7V-65905 or Leave_GN7V-66298 or Leave_GN7V-66336 or Leave_GN7V-66537 or Leave_GN7V-66601 or Leave_GN7V-66607 or Leave_GN7V-66681 or Leave_GN7V-66869 or Leave_GN7V-67176 or Leave_GN7V-41157 or Leave_GN7V-41163 or Leave_GN7V-41796 or Leave_GN7V-42686 or Leave_GN7V-43472 or Leave_GN7V-44372 or Leave_GN7V-44451 or Leave_GN7V-44600 or Leave_GN7V-44811 or Leave_GN7V-45317 or Leave_GN7V-48628 or Leave_GN7V-50328 or Leave_GN7V-50384 or Leave_GN7V-50498 or Leave_GN7V-50703 or Leave_GN7V-52090 or Leave_GN7V-52981 or Leave_GN7V-53167 or Leave_GN7V-53825 or Leave_GN7V-56514 or Leave_GN7V-57980 or Leave_GN7V-58018 or Leave_GN7V-58058 or Leave_GN7V-58964 or Leave_GN7V-60324 or Leave_GN7V-60710 or Leave_GN7V-60916 or Leave_GN7V-61695 or Leave_GN7V-62914 or Leave_GN7V-63637

2345. Leave_R_L-ASCORBATE-PEROXIDASE-RXN_x
   Leave_ASCORBATE + Leave_HYDROGEN-PEROXIDE + Leave_PROTON -> Leave_L-DEHYDRO-ASCORBATE + 2 Leave_WATER  (compartment x)
   Genes: Leave_GN7V-59729 or Leave_GN7V-41364

2346. Leave_R_1.8.5.1-RXN_x
   2 Leave_GLUTATHIONE + Leave_L-DEHYDRO-ASCORBATE -> Leave_ASCORBATE + Leave_OXIDIZED-GLUTATHIONE + Leave_PROTON  (compartment x)
   Genes: Leave_GN7V-48942 or Leave_GN7V-52337 or Leave_GN7V-63623 or Leave_GN7V-64803 or Leave_GN7V-65178 or Leave_GN7V-65483 or Leave_GN7V-65850 or Leave_GN7V-65899 or Leave_GN7V-66048 or Leave_GN7V-66098 or Leave_GN7V-66117 or Leave_GN7V-66372 or Leave_GN7V-66404 or Leave_GN7V-66953 or Leave_GN7V-67173 or Leave_GN7V-63573

2347. Leave_R_RXN-3521_x
   2 Leave_ASCORBATE + Leave_HYDROGEN-PEROXIDE + 2 Leave_PROTON -> 2 Leave_CPD-318 + 2 Leave_WATER  (compartment x)
   Genes: Leave_GN7V-64993 or Leave_GN7V-66229 or Leave_GN7V-66646 or Leave_GN7V-66899 or Leave_GN7V-67004 or Leave_GN7V-41364 or Leave_GN7V-41889 or Leave_GN7V-44035 or Leave_GN7V-46867 or Leave_GN7V-51371 or Leave_GN7V-51428 or Leave_GN7V-51969 or Leave_GN7V-53242 or Leave_GN7V-56637 or Leave_GN7V-57833 or Leave_GN7V-59729 or Leave_GN7V-61834 or Leave_GN7V-63811

2348. Leave_R_RXN-3522_x
   2 Leave_CPD-318 + Leave_NADPH -> 2 Leave_ASCORBATE + Leave_NADP + Leave_PROTON  (compartment x)
   Genes: Leave_GN7V-44811 or Leave_GN7V-50498

2349. Leave_R_ISOCITDEH-RXN_x
   Leave_NADP + Leave_THREO-DS-ISO-CITRATE -> Leave_2-KETOGLUTARATE + Leave_CARBON-DIOXIDE + Leave_NADPH  (compartment x)
   Genes: Leave_GN7V-41191 or Leave_GN7V-41964 or Leave_GN7V-49349 or Leave_GN7V-50896 or Leave_GN7V-54368 or Leave_GN7V-59138

2350. Leave_R_ALANINE-AMINOTRANSFERASE-RXN_x
   Leave_2-KETOGLUTARATE + Leave_L-ALPHA-ALANINE <-> Leave_GLT + Leave_PYRUVATE  (compartment x)
   Genes: Leave_GN7V-46060 or Leave_GN7V-51425 or Leave_GN7V-59124 or Leave_GN7V-53081 or Leave_GN7V-64082 or Leave_GN7V-42853

2351. Leave_R_ASPAMINOTRANS-RXN_x
   Leave_2-KETOGLUTARATE + Leave_L-ASPARTATE <-> Leave_GLT + Leave_OXALACETIC_ACID  (compartment x)
   Genes: Leave_GN7V-55492 or Leave_GN7V-63780 or Leave_GN7V-48344 or Leave_GN7V-50509 or Leave_GN7V-62172 or Leave_GN7V-48800 or Leave_GN7V-43846 or Leave_GN7V-49869 or Leave_GN7V-49377 or Leave_GN7V-47897 or Leave_GN7V-47759 or Leave_GN7V-47635 or Leave_GN7V-61625 or Leave_GN7V-50050 or Leave_GN7V-42854 or Leave_GN7V-64674

2352. Leave_R_GLYCINE-AMINOTRANSFERASE-RXN_x
   Leave_2-KETOGLUTARATE + Leave_GLY <-> Leave_GLT + Leave_GLYOX  (compartment x)
   Genes: Leave_GN7V-46060 or Leave_GN7V-51425 or Leave_GN7V-59731 or Leave_GN7V-45255 or Leave_GN7V-56967

2353. Leave_R_ALANINE--GLYOXYLATE-AMINOTRANSFERASE-RXN_x
   Leave_GLYOX + Leave_L-ALPHA-ALANINE <-> Leave_GLY + Leave_PYRUVATE  (compartment x)
   Genes: Leave_GN7V-46060 or Leave_GN7V-51425 or Leave_GN7V-59731 or Leave_GN7V-66223 or Leave_GN7V-66748 or Leave_GN7V-40656 or Leave_GN7V-41377 or Leave_GN7V-45255 or Leave_GN7V-46142 or Leave_GN7V-49174 or Leave_GN7V-51006 or Leave_GN7V-56967 or Leave_GN7V-58272 or Leave_GN7V-62119

2354. Leave_R_SERINE-GLYOXYLATE-AMINOTRANSFERASE-RXN_x
   Leave_GLYOX + Leave_SER <-> Leave_GLY + Leave_OH-PYR  (compartment x)
   Genes: Leave_GN7V-59731 or Leave_GN7V-45255 or Leave_GN7V-56967

2355. Leave_R_HYDROXYPYRUVATE-REDUCTASE-RXN-NAD_x
   Leave_NADH + Leave_OH-PYR + Leave_PROTON -> Leave_GLYCERATE + Leave_NAD  (compartment x)
   Genes: Leave_GN7V-64068 or Leave_GN7V-45054 or Leave_GN7V-56462 or Leave_GN7V-64381 or Leave_GN7V-60593 or Leave_GN7V-42099 or Leave_GN7V-52671 or Leave_GN7V-41339 or Leave_GN7V-46541 or Leave_GN7V-60785 or Leave_GN7V-42787 or Leave_GN7V-65787 or Leave_GN7V-66173

2356. Leave_R_Arachidoyl-CoA_oxi_x
   Leave_ARACHIDOYL-COA + Leave_CO-A + Leave_FAD + Leave_NAD + Leave_WATER -> Leave_ACETYL-COA + Leave_FADH2 + Leave_NADH + Leave_STEAROYL-COA  (compartment x)

2357. Leave_R_ACETYL-COA-ACETYLTRANSFER-RXN_x
   2 Leave_ACETYL-COA <-> Leave_ACETOACETYL-COA + Leave_CO-A  (compartment x)
   Genes: Leave_GN7V-51440 or Leave_GN7V-48250 or Leave_GN7V-47291 or Leave_GN7V-40728

2358. Leave_R_Arachidate_ACT_x
   Leave_ARACHIDIC_ACID + Leave_ATP + Leave_CO-A -> Leave_AMP + Leave_ARACHIDOYL-COA + Leave_PPI  (compartment x)

2359. Leave_R_INORGPYROPHOSPHAT-RXN_x
   Leave_PPI + Leave_WATER -> Leave_PROTON + 2 Leave_Pi  (compartment x)
   Genes: Leave_GN7V-46444 or Leave_GN7V-49466 or Leave_GN7V-46090 or Leave_GN7V-64113 or Leave_GN7V-62885 or Leave_GN7V-45335 or Leave_GN7V-56475 or Leave_GN7V-59272 or Leave_GN7V-47792 or Leave_GN7V-47565 or Leave_GN7V-47076 or Leave_GN7V-53102 or Leave_GN7V-53619 or Leave_GN7V-65081 or Leave_GN7V-65632 or Leave_GN7V-66359 or Leave_GN7V-41666 or Leave_GN7V-42119 or Leave_GN7V-43763 or Leave_GN7V-45923 or Leave_GN7V-49114 or Leave_GN7V-49735 or Leave_GN7V-50412 or Leave_GN7V-51924 or Leave_GN7V-52041 or Leave_GN7V-52653 or Leave_GN7V-52861 or Leave_GN7V-54500 or Leave_GN7V-55259 or Leave_GN7V-55782 or Leave_GN7V-56148 or Leave_GN7V-56190 or Leave_GN7V-56434 or Leave_GN7V-58080 or Leave_GN7V-59401 or Leave_GN7V-59535 or Leave_GN7V-60217 or Leave_GN7V-60448 or Leave_GN7V-60665 or Leave_GN7V-61407 or Leave_GN7V-63272 or Leave_GN7V-64459

2360. Leave_R_GLUTACONYL-COA-DECARBOXYLASE-RXN_x
   Leave_GLUTACONYL-COA + Leave_PROTON -> Leave_CARBON-DIOXIDE + Leave_CROTONYL-COA  (compartment x)

2361. Leave_R_3-HYDROXBUTYRYL-COA-DEHYDRATASE-RXN_x
   Leave_CROTONYL-COA + Leave_WATER -> Leave_CPD-650  (compartment x)
   Genes: Leave_GN7V-51052 or Leave_GN7V-50298 or Leave_GN7V-63183 or Leave_GN7V-53868 or Leave_GN7V-60682 or Leave_GN7V-66931

2362. Leave_R_BHBDCLOS-RXN_x
   Leave_CPD-650 + Leave_NAD -> Leave_ACETOACETYL-COA + Leave_NADH + Leave_PROTON  (compartment x)
   Genes: Leave_GN7V-51052 or Leave_GN7V-60682 or Leave_GN7V-53868

2363. Leave_R_MALATE-DEH-RXN_x
   Leave_MAL + Leave_NAD <-> Leave_NADH + Leave_OXALACETIC_ACID + Leave_PROTON  (compartment x)
   Genes: Leave_GN7V-64411 or Leave_GN7V-63744 or Leave_GN7V-62670 or Leave_GN7V-61234 or Leave_GN7V-60222 or Leave_GN7V-58493 or Leave_GN7V-55246 or Leave_GN7V-52413 or Leave_GN7V-51674 or Leave_GN7V-43584 or Leave_GN7V-43515 or Leave_GN7V-41749 or Leave_GN7V-41749 or Leave_GN7V-43515 or Leave_GN7V-43584 or Leave_GN7V-51674 or Leave_GN7V-52413 or Leave_GN7V-55246 or Leave_GN7V-58493 or Leave_GN7V-60222 or Leave_GN7V-61234 or Leave_GN7V-62670 or Leave_GN7V-63744 or Leave_GN7V-64411

2364. Leave_R_GLUTATHIONE-REDUCT-NADPH-RXN_x
   Leave_NADPH + Leave_OXIDIZED-GLUTATHIONE + Leave_PROTON -> 2 Leave_GLUTATHIONE + Leave_NADP  (compartment x)
   Genes: Leave_GN7V-65802 or Leave_GN7V-67290 or Leave_GN7V-43768 or Leave_GN7V-49552 or Leave_GN7V-51135 or Leave_GN7V-58185 or Leave_GN7V-60196

2365. Leave_R_RXN-6201_x
   Leave_CPD-5821 + Leave_PROTON -> Leave_CARBON-DIOXIDE + Leave_S-ALLANTOIN  (compartment x)
   Genes: Leave_GN7V-51170 or Leave_GN7V-52127

2366. Leave_R_Beta_Oxidation_x
   Leave_ATP + 8 Leave_CO-A + 7 Leave_NAD + 7 Leave_OXYGEN-MOLECULE + Leave_PALMITATE + 7 Leave_WATER -> 8 Leave_ACETYL-COA + Leave_AMP + 7 Leave_HYDROGEN-PEROXIDE + 7 Leave_NADH + Leave_PPI + 7 Leave_PROTON  (compartment x)

2367. Leave_R_MALSYN-RXN_x
   Leave_ACETYL-COA + Leave_GLYOX + Leave_WATER -> Leave_CO-A + Leave_MAL + Leave_PROTON  (compartment x)
   Genes: Leave_GN7V-46910 or Leave_GN7V-47551 or Leave_GN7V-62364

2368. Leave_R_Palmityl-CoA_oxi_x
   Leave_CO-A + Leave_FAD + Leave_NAD + Leave_PALMITYL-COA + Leave_WATER -> Leave_ACETYL-COA + Leave_FADH2 + Leave_NADH + Leave_TETRADECANOYL-COA  (compartment x)

2369. Leave_R_FAD_reg_x
   Leave_FADH2 + Leave_OXYGEN-MOLECULE -> Leave_FAD + Leave_HYDROGEN-PEROXIDE + Leave_PROTON  (compartment x)

2370. Leave_R_Stearoyl-CoA_oxi_x
   Leave_CO-A + Leave_FAD + Leave_NAD + Leave_STEAROYL-COA + Leave_WATER -> Leave_ACETYL-COA + Leave_FADH2 + Leave_NADH + Leave_PALMITYL-COA  (compartment x)

2371. Leave_R_Tetradecanoyl-CoA_oxi_x
   6 Leave_CO-A + 6 Leave_FAD + 6 Leave_NAD + Leave_TETRADECANOYL-COA + 6 Leave_WATER -> 7 Leave_ACETYL-COA + 6 Leave_FADH2 + 6 Leave_NADH  (compartment x)

2372. Leave_R_CATAL-RXN_x
   2 Leave_HYDROGEN-PEROXIDE -> Leave_OXYGEN-MOLECULE + 2 Leave_WATER  (compartment x)
   Genes: Leave_GN7V-61479 or Leave_GN7V-48619 or Leave_GN7V-48124 or Leave_GN7V-53454

2373. Leave_R_RXN-969_x
   Leave_GLYCOLLATE + Leave_OXYGEN-MOLECULE -> Leave_GLYOX + Leave_HYDROGEN-PEROXIDE  (compartment x)

2374. Leave_R_URATE-OXIDASE-RXN_x
   Leave_OXYGEN-MOLECULE + Leave_URATE + Leave_WATER -> Leave_5-HYDROXYISOURATE + Leave_HYDROGEN-PEROXIDE  (compartment x)
   Genes: Leave_GN7V-67280 or Leave_GN7V-41047 or Leave_GN7V-52222

2375. Leave_R_3.5.2.17-RXN_x
   Leave_5-HYDROXYISOURATE + Leave_WATER -> Leave_CPD-5821 + Leave_PROTON  (compartment x)
   Genes: Leave_GN7V-57362 or Leave_GN7V-50726 or Leave_GN7V-51170 or Leave_GN7V-52127 or Leave_GN7V-55675 or Leave_GN7V-61315 or Leave_G-10283

2376. Leave_R_TYROSINE--TRNA-LIGASE-RXN_c
   Leave_ATP + Leave_TYR-tRNAs + Leave_TYR -> Leave_AMP + Leave_Charged-TYR-tRNAs + Leave_PPI  (cytosol)
   Genes: Leave_GN7V-44563 or Leave_GN7V-48437 or Leave_GN7V-52011 or Leave_GN7V-53270 or Leave_GN7V-58980

2377. Root_R_1.6.5.4-RXN_x
   2 Root_CPD-318 + Root_NADH -> 2 Root_ASCORBATE + Root_NAD + Root_PROTON  (compartment x)
   Genes: Root_GN7V-60314 or Root_GN7V-64846 or Root_GN7V-64895 or Root_GN7V-65057 or Root_GN7V-65194 or Root_GN7V-65319 or Root_GN7V-65856 or Root_GN7V-65860 or Root_GN7V-65893 or Root_GN7V-65897 or Root_GN7V-65905 or Root_GN7V-66298 or Root_GN7V-66336 or Root_GN7V-66537 or Root_GN7V-66601 or Root_GN7V-66607 or Root_GN7V-66681 or Root_GN7V-66869 or Root_GN7V-67176 or Root_GN7V-41157 or Root_GN7V-41163 or Root_GN7V-41796 or Root_GN7V-42686 or Root_GN7V-43472 or Root_GN7V-44372 or Root_GN7V-44451 or Root_GN7V-44600 or Root_GN7V-44811 or Root_GN7V-45317 or Root_GN7V-48628 or Root_GN7V-50328 or Root_GN7V-50384 or Root_GN7V-50498 or Root_GN7V-50703 or Root_GN7V-52090 or Root_GN7V-52981 or Root_GN7V-53167 or Root_GN7V-53825 or Root_GN7V-56514 or Root_GN7V-57980 or Root_GN7V-58018 or Root_GN7V-58058 or Root_GN7V-58964 or Root_GN7V-60324 or Root_GN7V-60710 or Root_GN7V-60916 or Root_GN7V-61695 or Root_GN7V-62914 or Root_GN7V-63637

2378. Root_R_L-ASCORBATE-PEROXIDASE-RXN_x
   Root_ASCORBATE + Root_HYDROGEN-PEROXIDE + Root_PROTON -> Root_L-DEHYDRO-ASCORBATE + 2 Root_WATER  (compartment x)
   Genes: Root_GN7V-59729 or Root_GN7V-41364

2379. Root_R_1.8.5.1-RXN_x
   2 Root_GLUTATHIONE + Root_L-DEHYDRO-ASCORBATE -> Root_ASCORBATE + Root_OXIDIZED-GLUTATHIONE + Root_PROTON  (compartment x)
   Genes: Root_GN7V-48942 or Root_GN7V-52337 or Root_GN7V-63623 or Root_GN7V-64803 or Root_GN7V-65178 or Root_GN7V-65483 or Root_GN7V-65850 or Root_GN7V-65899 or Root_GN7V-66048 or Root_GN7V-66098 or Root_GN7V-66117 or Root_GN7V-66372 or Root_GN7V-66404 or Root_GN7V-66953 or Root_GN7V-67173 or Root_GN7V-63573

2380. Root_R_RXN-3521_x
   2 Root_ASCORBATE + Root_HYDROGEN-PEROXIDE + 2 Root_PROTON -> 2 Root_CPD-318 + 2 Root_WATER  (compartment x)
   Genes: Root_GN7V-64993 or Root_GN7V-66229 or Root_GN7V-66646 or Root_GN7V-66899 or Root_GN7V-67004 or Root_GN7V-41364 or Root_GN7V-41889 or Root_GN7V-44035 or Root_GN7V-46867 or Root_GN7V-51371 or Root_GN7V-51428 or Root_GN7V-51969 or Root_GN7V-53242 or Root_GN7V-56637 or Root_GN7V-57833 or Root_GN7V-59729 or Root_GN7V-61834 or Root_GN7V-63811

2381. Root_R_RXN-3522_x
   2 Root_CPD-318 + Root_NADPH -> 2 Root_ASCORBATE + Root_NADP + Root_PROTON  (compartment x)
   Genes: Root_GN7V-44811 or Root_GN7V-50498

2382. Root_R_ISOCITDEH-RXN_x
   Root_NADP + Root_THREO-DS-ISO-CITRATE -> Root_2-KETOGLUTARATE + Root_CARBON-DIOXIDE + Root_NADPH  (compartment x)
   Genes: Root_GN7V-41191 or Root_GN7V-41964 or Root_GN7V-49349 or Root_GN7V-50896 or Root_GN7V-54368 or Root_GN7V-59138

2383. Root_R_ALANINE-AMINOTRANSFERASE-RXN_x
   Root_2-KETOGLUTARATE + Root_L-ALPHA-ALANINE <-> Root_GLT + Root_PYRUVATE  (compartment x)
   Genes: Root_GN7V-46060 or Root_GN7V-51425 or Root_GN7V-59124 or Root_GN7V-53081 or Root_GN7V-64082 or Root_GN7V-42853

2384. Root_R_ASPAMINOTRANS-RXN_x
   Root_2-KETOGLUTARATE + Root_L-ASPARTATE <-> Root_GLT + Root_OXALACETIC_ACID  (compartment x)
   Genes: Root_GN7V-55492 or Root_GN7V-63780 or Root_GN7V-48344 or Root_GN7V-50509 or Root_GN7V-62172 or Root_GN7V-48800 or Root_GN7V-43846 or Root_GN7V-49869 or Root_GN7V-49377 or Root_GN7V-47897 or Root_GN7V-47759 or Root_GN7V-47635 or Root_GN7V-61625 or Root_GN7V-50050 or Root_GN7V-42854 or Root_GN7V-64674

2385. Root_R_GLYCINE-AMINOTRANSFERASE-RXN_x
   Root_2-KETOGLUTARATE + Root_GLY <-> Root_GLT + Root_GLYOX  (compartment x)
   Genes: Root_GN7V-46060 or Root_GN7V-51425 or Root_GN7V-59731 or Root_GN7V-45255 or Root_GN7V-56967

2386. Root_R_ALANINE--GLYOXYLATE-AMINOTRANSFERASE-RXN_x
   Root_GLYOX + Root_L-ALPHA-ALANINE <-> Root_GLY + Root_PYRUVATE  (compartment x)
   Genes: Root_GN7V-46060 or Root_GN7V-51425 or Root_GN7V-59731 or Root_GN7V-66223 or Root_GN7V-66748 or Root_GN7V-40656 or Root_GN7V-41377 or Root_GN7V-45255 or Root_GN7V-46142 or Root_GN7V-49174 or Root_GN7V-51006 or Root_GN7V-56967 or Root_GN7V-58272 or Root_GN7V-62119

2387. Root_R_MALSYN-RXN_x
   Root_ACETYL-COA + Root_GLYOX + Root_WATER -> Root_CO-A + Root_MAL + Root_PROTON  (compartment x)
   Genes: Root_GN7V-46910 or Root_GN7V-47551 or Root_GN7V-62364

2388. Root_R_ACETATE--COA-LIGASE-RXN_x
   Root_ACET + Root_ATP + Root_CO-A -> Root_ACETYL-COA + Root_AMP + Root_PPI  (compartment x)
   Genes: Root_GN7V-64443 or Root_GN7V-64134 or Root_GN7V-62579 or Root_GN7V-55356 or Root_GN7V-54760 or Root_GN7V-64601 or Root_GN7V-66135 or Root_GN7V-66698 or Root_GN7V-45324 or Root_GN7V-45906 or Root_GN7V-48352 or Root_GN7V-52612 or Root_GN7V-53208 or Root_GN7V-61052

2389. Root_R_ACETYL-COA-ACETYLTRANSFER-RXN_x
   2 Root_ACETYL-COA <-> Root_ACETOACETYL-COA + Root_CO-A  (compartment x)
   Genes: Root_GN7V-51440 or Root_GN7V-48250 or Root_GN7V-47291 or Root_GN7V-40728

2390. Root_R_INORGPYROPHOSPHAT-RXN_x
   Root_PPI + Root_WATER -> Root_PROTON + 2 Root_Pi  (compartment x)
   Genes: Root_GN7V-46444 or Root_GN7V-49466 or Root_GN7V-46090 or Root_GN7V-64113 or Root_GN7V-62885 or Root_GN7V-45335 or Root_GN7V-56475 or Root_GN7V-59272 or Root_GN7V-47792 or Root_GN7V-47565 or Root_GN7V-47076 or Root_GN7V-53102 or Root_GN7V-53619 or Root_GN7V-65081 or Root_GN7V-65632 or Root_GN7V-66359 or Root_GN7V-41666 or Root_GN7V-42119 or Root_GN7V-43763 or Root_GN7V-45923 or Root_GN7V-49114 or Root_GN7V-49735 or Root_GN7V-50412 or Root_GN7V-51924 or Root_GN7V-52041 or Root_GN7V-52653 or Root_GN7V-52861 or Root_GN7V-54500 or Root_GN7V-55259 or Root_GN7V-55782 or Root_GN7V-56148 or Root_GN7V-56190 or Root_GN7V-56434 or Root_GN7V-58080 or Root_GN7V-59401 or Root_GN7V-59535 or Root_GN7V-60217 or Root_GN7V-60448 or Root_GN7V-60665 or Root_GN7V-61407 or Root_GN7V-63272 or Root_GN7V-64459

2391. Root_R_GLUTACONYL-COA-DECARBOXYLASE-RXN_x
   Root_GLUTACONYL-COA + Root_PROTON -> Root_CARBON-DIOXIDE + Root_CROTONYL-COA  (compartment x)

2392. Root_R_3-HYDROXBUTYRYL-COA-DEHYDRATASE-RXN_x
   Root_CROTONYL-COA + Root_WATER -> Root_CPD-650  (compartment x)
   Genes: Root_GN7V-51052 or Root_GN7V-50298 or Root_GN7V-63183 or Root_GN7V-53868 or Root_GN7V-60682 or Root_GN7V-66931

2393. Root_R_BHBDCLOS-RXN_x
   Root_CPD-650 + Root_NAD -> Root_ACETOACETYL-COA + Root_NADH + Root_PROTON  (compartment x)
   Genes: Root_GN7V-51052 or Root_GN7V-60682 or Root_GN7V-53868

2394. Root_R_MALATE-DEH-RXN_x
   Root_MAL + Root_NAD <-> Root_NADH + Root_OXALACETIC_ACID + Root_PROTON  (compartment x)
   Genes: Root_GN7V-64411 or Root_GN7V-63744 or Root_GN7V-62670 or Root_GN7V-61234 or Root_GN7V-60222 or Root_GN7V-58493 or Root_GN7V-55246 or Root_GN7V-52413 or Root_GN7V-51674 or Root_GN7V-43584 or Root_GN7V-43515 or Root_GN7V-41749 or Root_GN7V-41749 or Root_GN7V-43515 or Root_GN7V-43584 or Root_GN7V-51674 or Root_GN7V-52413 or Root_GN7V-55246 or Root_GN7V-58493 or Root_GN7V-60222 or Root_GN7V-61234 or Root_GN7V-62670 or Root_GN7V-63744 or Root_GN7V-64411

2395. Root_R_GLUTATHIONE-REDUCT-NADPH-RXN_x
   Root_NADPH + Root_OXIDIZED-GLUTATHIONE + Root_PROTON -> 2 Root_GLUTATHIONE + Root_NADP  (compartment x)
   Genes: Root_GN7V-65802 or Root_GN7V-67290 or Root_GN7V-43768 or Root_GN7V-49552 or Root_GN7V-51135 or Root_GN7V-58185 or Root_GN7V-60196

2396. Root_R_RXN-6201_x
   Root_CPD-5821 + Root_PROTON -> Root_CARBON-DIOXIDE + Root_S-ALLANTOIN  (compartment x)
   Genes: Root_GN7V-51170 or Root_GN7V-52127

2397. Root_R_3.5.2.17-RXN_x
   Root_5-HYDROXYISOURATE + Root_WATER -> Root_CPD-5821 + Root_PROTON  (compartment x)
   Genes: Root_GN7V-57362 or Root_GN7V-50726 or Root_GN7V-51170 or Root_GN7V-52127 or Root_GN7V-55675 or Root_GN7V-61315 or Root_G-10283

2398. Root_R_SULFITE-OXIDASE-RXN_x
   Root_OXYGEN-MOLECULE + Root_SO3 + Root_WATER -> Root_HYDROGEN-PEROXIDE + Root_SULFATE  (compartment x)
   Genes: Root_GN7V-41273 or Root_GN7V-54011

2399. Root_R_CATAL-RXN_x
   2 Root_HYDROGEN-PEROXIDE -> Root_OXYGEN-MOLECULE + 2 Root_WATER  (compartment x)
   Genes: Root_GN7V-61479 or Root_GN7V-48619 or Root_GN7V-48124 or Root_GN7V-53454

2400. Root_R_RXN-969_x
   Root_GLYCOLLATE + Root_OXYGEN-MOLECULE -> Root_GLYOX + Root_HYDROGEN-PEROXIDE  (compartment x)

2401. Root_R_URATE-OXIDASE-RXN_x
   Root_OXYGEN-MOLECULE + Root_URATE + Root_WATER -> Root_5-HYDROXYISOURATE + Root_HYDROGEN-PEROXIDE  (compartment x)
   Genes: Root_GN7V-67280 or Root_GN7V-41047 or Root_GN7V-52222

2402. Root_R_TYROSINE--TRNA-LIGASE-RXN_c
   Root_ATP + Root_TYR-tRNAs + Root_TYR -> Root_AMP + Root_Charged-TYR-tRNAs + Root_PPI  (cytosol)
   Genes: Root_GN7V-44563 or Root_GN7V-48437 or Root_GN7V-52011 or Root_GN7V-53270 or Root_GN7V-58980

2403. Nodule_R_PANTOTHENATE-KIN-RXN_c
   Nodule_ATP + Nodule_PANTOTHENATE -> Nodule_4-P-PANTOTHENATE + Nodule_ADP + Nodule_MNXM1  (cytosol)
   Genes: Nodule_GN7V-45423 or Nodule_GN7V-46648 or Nodule_GN7V-48213 or Nodule_GN7V-48430 or Nodule_GN7V-48786 or Nodule_GN7V-50285 or Nodule_GN7V-50961 or Nodule_GN7V-58808 or Nodule_GN7V-59196

2404. Nodule_R_PRPPSYN-RXN_c
   Nodule_ATP + Nodule_RIBOSE-5P -> Nodule_AMP + Nodule_MNXM1 + Nodule_PRPP  (cytosol)
   Genes: Nodule_GN7V-40519 or Nodule_GN7V-40545 or Nodule_GN7V-41199 or Nodule_GN7V-42011 or Nodule_GN7V-49448 or Nodule_GN7V-52088 or Nodule_GN7V-56598 or Nodule_GN7V-61153